Retinol metabolism in Homo sapiens
Subsystem of blankName (saracardoso/Metabolic_Models), a genome-scale metabolic model of Homo sapiens. It holds 63 reactions and 99 genes.

reaction | equation | compartment | EC | gene rule | PMID
MAR06632 | NADP+ + retinol -> H+ + NADPH + retinal | endoplasmic reticulum | 1.1.1.300 | RDH11 or DHRS9 or RDH8 or RDH10 or RDH12 or DHRS3 | -
MAR06647 | H2O + NAD+ + retinal -> 2 H+ + NADH + retinoate | endoplasmic reticulum | 1.2.1.36 | ALDH1A2 or ALDH1A1 | -
MAR06658 | H+ + NADPH + O2 + retinoate -> 18-hydroxy-all-trans-retinoate + H2O + NADP+ | endoplasmic reticulum | 1.14.14.1 | CYP3A43 or CYP2D6 or CYP3A5 or CYP2C18 or CYP2E1 or CYP2J2 or CYP19A1 or CYP1B1 or CYP2C9 or CYP2C8 or CYP1A1 or CYP1A2 or CYP4B1 or CYP2U1 or CYP3A4 or CYP3A7 or CYP2C19 or CYP2S1 or CYP4F11 or CYP4Z1 or CYP4F12 or CYP4X1 or CYP4F8 or CYP2B6 or CYP2F1 or CYP2A13 or CYP2A7 or CYP2A6 | 12091498, 10823918
MAR06662 | 13-cis-retinoate <-> retinoate | endoplasmic reticulum | - | - | 9647871
MAR06701 | H+ + NADPH + O2 + retinoate -> 4-hydroxy-all-trans-retinoate + H2O + NADP+ | endoplasmic reticulum | 1.14.-.- | CYP26A1 | -
MAR06703 | 4-hydroxy-all-trans-retinoate + H+ + NADPH + O2 -> 4-oxo-all-trans-retinoate + 2 H2O + NADP+ | endoplasmic reticulum | 1.14.-.- | CYP26B1 | -
MAR08713 | retinoate + UDP-glucuronate -> retinoyl-glucuronide + UDP | endoplasmic reticulum | 2.4.1.17 | UGT1A1 or UGT1A8 or UGT1A10 | -
MAR06649 | H+ + NADPH + O2 + retinal -> 4-OH-retinal + H2O + NADP+ | endoplasmic reticulum | 1.14.14.1 | CYP1A2 | 9647871
MAR06650 | retinal -> 9-cis-retinal | endoplasmic reticulum | - | RBP2 or RBP1 | 9647871
MAR06652 | 9-cis-retinal + H2O + NAD+ <-> 9-cis-retinoate + 2 H+ + NADH | endoplasmic reticulum | 1.2.1.36 | ALDH1A2 or ALDH1A1 | 11007799, 11279029, 10559215
MAR06660 | 9-cis-retinoate -> retinoate | endoplasmic reticulum | - | - | 9647871 Closed in the default model.
MAR06665 | 9-cis-retinoate + NADPH + O2 -> 4-oxo-9-cis-retinoate + H+ + H2O + NADP+ | endoplasmic reticulum | 1.14.-.- | CYP26B1 | 12091498, 10823918
MAR06669 | 4-oxo-9-cis-retinoate + UDP-glucuronate -> 4-oxo-9-cis-retinoyl-beta-glucuronide + UDP | endoplasmic reticulum | 2.4.1.17 | UGT2B10 or UGT2A3 or UGT2B28 or UGT3A1 or UGT2B4 or UGT1A6 or UGT3A2 or UGT2B7 or UGT2A1 or UGT2B15 or UGT2B17 or UGT2B11 or UGT1A5 or UGT1A9 or UGT1A1 or UGT1A8 or UGT1A10 or UGT1A3 or UGT1A7 or UGT1A4 | 8295481
MAR06654 | 9-cis-retinal + H+ + NADPH + O2 -> 4-OH-9-cis-retinal + H2O + NADP+ | endoplasmic reticulum | 1.14.14.1 | CYP1A2 | 9647871
MAR06656 | 4-OH-9-cis-retinal + H+ + NADPH + O2 -> 4-oxo-9-cis-retinal + 2 H2O + NADP+ | endoplasmic reticulum | 1.14.14.1 | CYP1A2 | -
MAR06673 | 13-cis-retinal <-> retinal | endoplasmic reticulum | - | - | 9647871
MAR06633 | NAD+ + retinol -> H+ + NADH + retinal | endoplasmic reticulum | 1.1.1.1, 1.1.1.105 | HSD17B6 or RDH5 or ADHFE1 or SDR16C5 or ADH6 or ADH1A or ADH7 or ADH1B or ADH5 or ADH4 or ADH1C | - Closed in the default model.
MAR06636 | H2O + retinyl-ester -> H+ + retinol + fatty acid pool | cytosol | 3.1.1.1, 3.1.1.3 | PNPLA4 or LIPE or PNPLA3 or LIPG or AADAC or DAGLA or RBP4 or CES5A or DAGLB or LIPC or CEL or CES3 or CES2 or PNLIP or PNPLA2 or LIPF or PNLIPRP1 or CES1 or PNLIPRP3 or PNLIPRP2 | - Closed in the default model.
MAR06630 | NADP+ + retinol -> H+ + NADPH + retinal | cytosol | 1.1.1.300 | RDH11 or DHRS9 or RDH8 or RDH10 or RDH12 or DHRS3 | - Closed in the default model.
MAR06646 | H2O + NAD+ + retinal -> 2 H+ + NADH + retinoate | cytosol | 1.2.1.36 | ALDH1A2 or ALDH1A1 | - Closed in the default model.
MAR06657 | H+ + NADPH + O2 + retinoate -> 18-hydroxy-all-trans-retinoate + H2O + NADP+ | cytosol | 1.14.14.1 | CYP3A43 or CYP2D6 or CYP3A5 or CYP2C18 or CYP2E1 or CYP2J2 or CYP19A1 or CYP1B1 or CYP2C9 or CYP2C8 or CYP1A1 or CYP1A2 or CYP4B1 or CYP2U1 or CYP3A4 or CYP3A7 or CYP2C19 or CYP2S1 or CYP4F11 or CYP4Z1 or CYP4F12 or CYP4X1 or CYP4F8 or CYP2B6 or CYP2F1 or CYP2A13 or CYP2A7 or CYP2A6 | 12091498, 10823918
MAR06700 | H+ + NADPH + O2 + retinoate -> 4-hydroxy-all-trans-retinoate + H2O + NADP+ | cytosol | 1.14.-.- | CYP26A1 | -
MAR06702 | 4-hydroxy-all-trans-retinoate + H+ + NADPH + O2 -> 4-oxo-all-trans-retinoate + 2 H2O + NADP+ | cytosol | 1.14.-.- | CYP26B1 | -
MAR08698 | 2 H+ + NADPH + retinoate -> H2O + NADP+ + retinal | cytosol | - | - | - Closed in the default model.
MAR06648 | H+ + NADPH + O2 + retinal -> 4-OH-retinal + H2O + NADP+ | cytosol | 1.14.14.1 | CYP1A2 | 9647871
MAR06651 | retinal -> 11-cis-retinal | cytosol | - | RBP2 or RBP1 | - Closed in the default model.
MAR06638 | 11-cis-retinal + H+ + NADH -> 11-cis-retinol + NAD+ | cytosol | 1.1.1.105 | HSD17B6 or RDH5 or RDH16 or RLBP1 or DHRS4 or SDR16C5 or DHRS4L2 or RBP3 | - Closed in the default model.
MAR08711 | 11-cis-retinol <-> retinol | cytosol | - | - | -
MAR06631 | NAD+ + retinol -> H+ + NADH + retinal | cytosol | 1.1.1.1, 1.1.1.105 | HSD17B6 or RDH5 or ADHFE1 or SDR16C5 or ADH6 or ADH1A or ADH7 or ADH1B or ADH5 or ADH4 or ADH1C | - Closed in the default model.
MAR06690 | APE + H+ + H2O <-> PE-LD pool + retinal | cytosol | - | - | -
MAR06691 | A2PE-H2 + H2O <-> APE + H+ + retinal | cytosol | - | - | -
MAR06634 | NADPH + O2 + retinol -> 4-oxoretinol + H+ + H2O + NADP+ | cytosol | 1.14.-.- | CYP26A1 | -
MAR06641 | H+ + NADPH + O2 + retinol -> 4-hydroxyvitamin A1 + H2O + NADP+ | cytosol | 1.14.-.- | CYP26B1 | 9581846
MAR06643 | retinol -> 9-cis-retinol | cytosol | - | RBP2 or RBP1 | -
MAR06644 | 9-cis-retinal + H+ + NADH <-> 9-cis-retinol + NAD+ | cytosol | 1.1.1.105 | HSD17B6 or RDH5 or RDH16 or RLBP1 or DHRS4 or SDR16C5 or DHRS4L2 or RBP3 | -
MAR06645 | retinol -> 13-cis-retinol | cytosol | - | RBP2 or RBP1 | - Closed in the default model.
MAR08709 | 11-cis-retinal + H+ + NADPH -> 11-cis-retinol + NADP+ | cytosol | 1.1.1.105 | HSD17B6 or RDH5 or RDH16 or RLBP1 or DHRS4 or SDR16C5 or DHRS4L2 or RBP3 | - Closed in the default model.
MAR08700 | H+ + NADPH + O2 + retinoate -> 4-hydroxyretinoic acid + H2O + NADP+ | cytosol | - | CYP2J2 or CYP2C9 or CYP2C8 | - Closed in the default model.
MAR06637 | H2O + retinyl-ester -> 11-cis-retinol + H+ + fatty acid pool | cytosol | 3.1.1.64 | RPE65 | - Closed in the default model.
MAR06642 | H+ + NADPH + O2 + retinol -> 4-hydroxyvitamin A1 + H2O + NADP+ | endoplasmic reticulum | 1.14.-.- | CYP26B1 | 9581846
MAR06653 | 9-cis-retinal + H+ + NADPH + O2 -> 4-OH-9-cis-retinal + H2O + NADP+ | cytosol | 1.14.14.1 | CYP1A2 | 9647871
MAR06655 | 4-OH-9-cis-retinal + H+ + NADPH + O2 -> 4-oxo-9-cis-retinal + 2 H2O + NADP+ | cytosol | 1.14.14.1 | CYP1A2 | -
MAR06659 | 9-cis-retinoate -> retinoate | cytosol | - | - | 9647871 Closed in the default model.
MAR06664 | 9-cis-retinoate + NADPH + O2 -> 4-oxo-9-cis-retinoate + H+ + H2O + NADP+ | cytosol | 1.14.-.- | CYP26B1 | 12091498, 10823918
MAR06668 | 4-oxo-9-cis-retinoate + UDP-glucuronate <-> 4-oxo-9-cis-retinoyl-beta-glucuronide + UDP | cytosol | 2.4.1.17 | UGT2B10 or UGT2A3 or UGT2B28 or UGT3A1 or UGT2B4 or UGT1A6 or UGT3A2 or UGT2B7 or UGT2A1 or UGT2B15 or UGT2B17 or UGT2B11 or UGT1A5 or UGT1A9 or UGT1A1 or UGT1A8 or UGT1A10 or UGT1A3 or UGT1A7 or UGT1A4 | 8295481
MAR06672 | 13-cis-retinal -> retinal | cytosol | - | - | 9647871 Closed in the default model.
MAR06674 | 13-cis-retinal + H2O + NAD+ -> 2 H+ + NADH + retinoate | endoplasmic reticulum | 1.2.1.36 | ALDH1A2 or ALDH1A1 | 10559215 Closed in the default model.
MAR06675 | 13-cis-retinal + H2O + NAD+ -> 13-cis-retinoate + 2 H+ + NADH | cytosol | 1.2.1.36 | ALDH1A2 or ALDH1A1 | 10559215, 11007799 Closed in the default model.
MAR06661 | 13-cis-retinoate -> retinoate | cytosol | - | GSTM1 | 9647871 Closed in the default model.
MAR06679 | 13-cis-retinoate + UDP-glucuronate -> 13-cis-retinoyl-glucuronide + UDP | cytosol | 2.4.1.17 | UGT2B10 or UGT2A3 or UGT2B28 or UGT3A1 or UGT2B4 or UGT1A6 or UGT3A2 or UGT2B7 or UGT2A1 or UGT2B15 or UGT2B17 or UGT2B11 or UGT1A5 or UGT1A9 or UGT1A1 or UGT1A8 or UGT1A10 or UGT1A3 or UGT1A7 or UGT1A4 | 10702251
MAR06687 | 13-cis-retinoate + H+ + NADPH + O2 -> 5,8-epoxy-13-cis-retinoate + H2O + NADP+ | cytosol | 1.14.-.- | CYP26B1 | 11221542
MAR08699 | 13-cis-retinal + H2O + NADP+ <-> 13-cis-retinoate + 2 H+ + NADPH | cytosol | - | - | -
MAR06676 | 13-cis-retinal + H2O + NAD+ -> 13-cis-retinoate + 2 H+ + NADH | endoplasmic reticulum | 1.2.1.36 | ALDH1A2 or ALDH1A1 | 10559215, 11007799 Closed in the default model.
MAR06680 | 13-cis-retinoate + UDP-glucuronate -> 13-cis-retinoyl-beta-D-glucuronide + UDP | endoplasmic reticulum | 2.4.1.17 | UGT2B10 or UGT2A3 or UGT2B28 or UGT3A1 or UGT2B4 or UGT1A6 or UGT3A2 or UGT2B7 or UGT2A1 or UGT2B15 or UGT2B17 or UGT2B11 or UGT1A5 or UGT1A9 or UGT1A1 or UGT1A8 or UGT1A10 or UGT1A3 or UGT1A7 or UGT1A4 | 10702251
MAR06682 | 13-cis-retinoate + H+ + NADPH + O2 -> 4-oxo-13-cis-retinoate + H2O + NADP+ | endoplasmic reticulum | 1.14.-.- | CYP26B1 | 12091498, 10823918
MAR08717 | 13-cis-retinoate + UDP-glucuronate -> 13-cis-retinoyl-glucuronide + UDP | endoplasmic reticulum | 2.4.1.17 | UGT1A1 or UGT1A8 or UGT1A10 | - Closed in the default model.
MAR06677 | 13-cis-retinal + H+ + NADPH + O2 -> 4-OH-13-cis-retinal + H2O + NADP+ | cytosol | 1.14.-.- | CYP26A1 | 9647871
MAR06678 | 13-cis-retinal + H+ + NADPH + O2 -> 4-OH-13-cis-retinal + H2O + NADP+ | endoplasmic reticulum | 1.14.-.- | CYP26A1 | 9647871
MAR06692 | A2PE-H2 + FAD <-> A2PE + FADH2 | cytosol | - | - | -
MAR06693 | A2PE + H2O <-> H+ + N-retinylidene-N-retinylethanolamine + phosphatidate-LD-PE pool | cytosol | - | - | -
MAR08697 | beta-carotene + O2 -> 2 retinal | cytosol | 3.1.6.14 | BCO1 | -
MAR08702 | 9-cis-retinal -> retinal | cytosol | - | - | - Closed in the default model.
MAR08710 | 13-cis-retinal + H+ + NADH -> 13-cis-retinol + NAD+ | cytosol | 1.1.1.315 | RDH5 | - Closed in the default model.

Genes: RDH11, DHRS9, RDH8, RDH10, RDH12, DHRS3, HSD17B6, RDH5, ADHFE1, SDR16C5, ADH6, ADH1A, ADH7, ADH1B, ADH5, ADH4, ADH1C, CYP26A1, PNPLA4, LIPE, PNPLA3, LIPG, AADAC, DAGLA, RBP4, CES5A, DAGLB, LIPC, CEL, CES3, CES2, PNLIP, PNPLA2, LIPF, PNLIPRP1, CES1, PNLIPRP3, PNLIPRP2, RPE65, RDH16, RLBP1, DHRS4, DHRS4L2, RBP3, CYP26B1, RBP2, RBP1, ALDH1A2, ALDH1A1, CYP1A2, CYP3A43, CYP2D6, CYP3A5, CYP2C18, CYP2E1, CYP2J2, CYP19A1, CYP1B1, CYP2C9, CYP2C8, CYP1A1, CYP4B1, CYP2U1, CYP3A4, CYP3A7, CYP2C19, CYP2S1, CYP4F11, CYP4Z1, CYP4F12, CYP4X1, CYP4F8, CYP2B6, CYP2F1, CYP2A13, CYP2A7, CYP2A6, GSTM1, UGT2B10, UGT2A3, UGT2B28, UGT3A1, UGT2B4, UGT1A6, UGT3A2, UGT2B7, UGT2A1, UGT2B15, UGT2B17, UGT2B11, UGT1A5, UGT1A9, UGT1A1, UGT1A8, UGT1A10, UGT1A3, UGT1A7, UGT1A4, BCO1